Path2Models BMID000000142748: Taurine and hypotaurine metabolism
Organism: Enterococcus hirae (strain ATCC 9790 / DSM 20160 / JCM 8729 / LMG 6399 / NBRC 3181 / NCIMB 6459 / NCDO 1258)
3 reactions and 3 genes.
The model assigns no subsystems; reactions are grouped by the KEGG pathway of their KEGG reaction, so a group may be only a fragment of its pathway. Arrows are two-way because the pipeline did not curate directions.

- CoA + acetyl phosphate(2-) <=> acetyl-CoA(4-) + phosphate in the intracellular. acetyl-CoA:phosphate acetyltransferase (EC 2.3.1.8), encoded by EHR_01225.
- acetyl phosphate(2-) + ADP <=> acetate + ATP in the intracellular. ATP:acetate phosphotransferase (EC 2.7.2.1, 2.7.2.15), encoded by EHR_06670.
- H2O + L-alanine zwitterion + NAD(+) <=> H(+) + NADH(2-) + NH4(+) + pyruvate in the intracellular. L-Alanine:NAD+ oxidoreductase (deaminating) (EC 1.4.1.1), encoded by EHR_13125.